One subsystem of 1017.4 (emmamglass/ProbioticsAndWomensHealth), a genome-scale metabolic model of Capnocytophaga gingivalis: 3 reactions and 4 genes.
The model file names no subsystems; reactions are grouped by the subsystem or pathway that their identifiers have in BiGG, VMH, KEGG or MetaCyc, so a group may be only a fragment of its pathway.
Identifiers like achr:C2U31_11105 are KEGG genes, often of other species, which seem to stand in for this genome's matching genes.

1. ATP:propanoate phosphotransferase, EC 2.7.2.1, 2.7.2.15
   Propionate + ATP <-> Propionyl phosphate + ADP  (cytosol)
   Genes: achr:C2U31_11105 or cgh:CGC50_10535

2. PTAALT-RXN, EC 2.3.1.-, 2.3.1.222, 2.3.1.8
   Propionyl-CoA + Phosphate <-> CoA + Propionyl phosphate  (cytosol)
   Genes: cgh:CGC50_07995

3. 1-Aminocyclopropane-1-Carboxylate Deaminase, EC 3.5.99.7, 4.1.99.4-
   1-Aminocyclopropane-1-carboxylate + H2O <-> NH3 + 2-Oxobutyrate  (cytosol)
   Genes: cgh:CGC50_02925

Genes: achr:C2U31_11105, cgh:CGC50_10535, cgh:CGC50_07995, cgh:CGC50_02925

Subsystem: Propanoate metabolism